GCA_000742135.1 (dienerlab/2026_strain_course): glycogen biosynthesis I (from ADP-D-Glucose)
Organism: an organism or community that the file does not name
10 reactions and 6 genes.

1. ATP:alpha-D-glucose-1-phosphate adenylyltransferase, EC 2.7.7.27
   ATP + Glucose-1-phosphate <-> PPi + ADPglucose  (cytosol)
   Genes: KN046818_1_4291

2. glycogen synthase (ADPGlc), EC 2.4.1.21
   ADPglucose + glycogen(n-1) -> ADP + Glycogen  (cytosol)
   Genes: KN046818_1_4290

3. 1,4-alpha-glucan branching enzyme, EC 2.4.1.18
   Amylose <-> Glycogen  (cytosol)
   Genes: KN046818_1_4293

4. alpha-D-Glucose 1-phosphate 1,6-phosphomutase, EC 5.4.2.2
   Glucose-1-phosphate <-> D-glucose-6-phosphate  (cytosol)
   Genes: KN046818_1_1194 or KN046818_1_4101

5. D-Ribose 1,5-phosphomutase, EC 5.4.2.2
   Ribose 1-phosphate <-> ribose-5-phosphate  (cytosol)
   Genes: KN046818_1_1194 or KN046818_1_4101 or KN046818_1_440

6. alpha-D-Hexose 1-phosphate 1,6-phosphomutase, EC 5.4.2.2
   alpha-D-Hexose 1-phosphate <-> alpha-D-Hexose 6-phosphate  (cytosol)
   Genes: KN046818_1_1194 or KN046818_1_4101

7. 1,4-alpha-glucan branching enzyme (glycogen -> bglycogen), EC 2.4.1.18
   branching glycogen -> Glycogen  (cytosol)
   Genes: KN046818_1_4293

8. alpha-D-glucose 1,6-phosphomutase, EC 5.4.2.2
   Glucose-1-phosphate <-> beta-D-Glucose 6-phosphate  (cytosol)
   Genes: KN046818_1_1194 or KN046818_1_4101

9. D-Ribose 1,5-phosphomutase, EC 5.4.2.2
   Ribose 1-phosphate <-> alpha-D-Ribose 5-phosphate  (cytosol)
   Genes: KN046818_1_1194 or KN046818_1_4101 or KN046818_1_440

10. rxn90051_c0, EC 2.4.1.21
   H2O + 4 ATP + 4 Glucose-1-phosphate -> 4 PPi + 4 ADP + glycogen(n-1)  (cytosol)
   Genes: KN046818_1_4290

Genes: KN046818_1_4291, KN046818_1_1194, KN046818_1_4101, KN046818_1_440, KN046818_1_4293, KN046818_1_4290